# Carbon metabolism - Enterobacter sp. 638
KEGG pathway ent01200
Organism: Enterobacter sp. 638 (Prokaryotes > Bacteria > Enterobacteria > Enterobacter)
Genes are placed on KEGG's reference pathway by orthology. The organism may not use every step.
Class: Pathway map

[Pentose phosphate pathway (Pentose phosphate cycle) (module M00004, complete in this genome)]
1) beta-D-Glucose 6-phosphate => D-Glucono-1,5-lactone 6-phosphate. beta-D-Glucose 6-phosphate + NADP+ <=> D-Glucono-1,5-lactone 6-phosphate + NADPH + H+ (R02736, EC 1.1.1.363, 1.1.1.49). Catalysed by glucose-6-phosphate 1-dehydrogenase: Ent638_2421. Alternatively: beta-D-Glucose 6-phosphate + NAD+ <=> D-Glucono-1,5-lactone 6-phosphate + NADH + H+ (R10907, EC 1.1.1.363). Catalysed by glucose-6-phosphate 1-dehydrogenase: Ent638_2421.
2) D-Glucono-1,5-lactone 6-phosphate => 6-Phospho-D-gluconate. D-Glucono-1,5-lactone 6-phosphate + H2O <=> 6-Phospho-D-gluconate (R02035, EC 3.1.1.31). Catalysed by 6-phosphogluconolactonase: Ent638_0432, Ent638_1258.
3) 6-Phospho-D-gluconate => D-Ribulose 5-phosphate. 6-Phospho-D-gluconate + NADP+ <=> D-Ribulose 5-phosphate + CO2 + NADPH + H+ (R01528, EC 1.1.1.44). Catalysed by 6-phosphogluconate dehydrogenase: Ent638_2642. Alternatively: 6-Phospho-D-gluconate + NAD+ <=> D-Ribulose 5-phosphate + CO2 + NADH + H+ (R10221, EC 1.1.1.343). Catalysed by 6-phosphogluconate dehydrogenase: Ent638_2642.
4) D-Ribulose 5-phosphate <=> D-Xylulose 5-phosphate (R01529, EC 5.1.3.1). Catalysed by ribulose-phosphate 3-epimerase: Ent638_3799.
5) From the product of step 3: D-Ribulose 5-phosphate <=> D-Ribose 5-phosphate. D-Ribose 5-phosphate <=> D-Ribulose 5-phosphate (R01056, EC 5.3.1.6). Catalysed by ribose 5-phosphate isomerase A: Ent638_3333.
6) D-Ribose 5-phosphate + D-Xylulose 5-phosphate <=> Sedoheptulose 7-phosphate + D-Glyceraldehyde 3-phosphate. Sedoheptulose 7-phosphate + D-Glyceraldehyde 3-phosphate <=> D-Ribose 5-phosphate + D-Xylulose 5-phosphate (R01641, EC 2.2.1.1). Catalysed by transketolase: Ent638_2513, Ent638_2514, Ent638_2842, Ent638_2843, Ent638_2960, Ent638_3341.
7) Sedoheptulose 7-phosphate + D-Glyceraldehyde 3-phosphate <=> D-Erythrose 4-phosphate + D-Fructose 6-phosphate (R08575, EC 2.2.1.2). Catalysed by transaldolase: Ent638_0570, Ent638_2959.
8) D-Erythrose 4-phosphate + D-Xylulose 5-phosphate <=> D-Fructose 6-phosphate + D-Glyceraldehyde 3-phosphate. D-Fructose 6-phosphate + D-Glyceraldehyde 3-phosphate <=> D-Erythrose 4-phosphate + D-Xylulose 5-phosphate (R01067, EC 2.2.1.1). Catalysed by transketolase: Ent638_2513, Ent638_2514, Ent638_2842, Ent638_2843, Ent638_2960, Ent638_3341.
9) D-Fructose 6-phosphate <=> alpha-D-Glucose 6-phosphate. alpha-D-Glucose 6-phosphate <=> D-Fructose 6-phosphate (R13199, EC 5.3.1.9). Catalysed by glucose-6-phosphate isomerase: Ent638_0230.
10) alpha-D-Glucose 6-phosphate <=> beta-D-Glucose 6-phosphate (R02739, EC 5.3.1.9). Catalysed by glucose-6-phosphate isomerase: Ent638_0230.

[Glycolysis (Embden-Meyerhof pathway), glucose => pyruvate (module M00001, complete in this genome)]
1) alpha-D-Glucose => alpha-D-Glucose 6-phosphate. ATP + alpha-D-Glucose <=> ADP + alpha-D-Glucose 6-phosphate (R01786, EC 2.7.1.2). Catalysed by glucokinase: Ent638_2921.
2) alpha-D-Glucose 6-phosphate <=> D-Fructose 6-phosphate. Reaction R13199 (Ent638_0230), as in step 9 of module M00004.
3) D-Fructose 6-phosphate => D-Fructose 1,6-bisphosphate. ATP + D-Fructose 6-phosphate <=> ADP + D-Fructose 1,6-bisphosphate (R00756, EC 2.7.1.11). Catalysed by 6-phosphofructokinase 1: Ent638_4056; 6-phosphofructokinase 2: Ent638_1721.
4) D-Fructose 1,6-bisphosphate <=> Glycerone phosphate + D-Glyceraldehyde 3-phosphate (R01068, EC 4.1.2.13). Catalysed by fructose-bisphosphate aldolase, class II: Ent638_0285, Ent638_3338; fructose-bisphosphate aldolase, class I: Ent638_2708.
5) Glycerone phosphate <=> D-Glyceraldehyde 3-phosphate. D-Glyceraldehyde 3-phosphate <=> Glycerone phosphate (R01015, EC 5.3.1.1). Catalysed by triosephosphate isomerase (TIM): Ent638_4052.
6) D-Glyceraldehyde 3-phosphate <=> 3-Phospho-D-glyceroyl phosphate. D-Glyceraldehyde 3-phosphate + Orthophosphate + NAD+ <=> 3-Phospho-D-glyceroyl phosphate + NADH + H+ (R01061, EC 1.2.1.12). Catalysed by glyceraldehyde 3-phosphate dehydrogenase (phosphorylating): Ent638_1675, Ent638_1955.
7) 3-Phospho-D-glyceroyl phosphate <=> 3-Phospho-D-glycerate. ATP + 3-Phospho-D-glycerate <=> ADP + 3-Phospho-D-glyceroyl phosphate (R01512, EC 2.7.2.3). Catalysed by phosphoglycerate kinase: Ent638_3339.
8) 3-Phospho-D-glycerate <=> 2-Phospho-D-glycerate. 2-Phospho-D-glycerate <=> 3-Phospho-D-glycerate (R01518, EC 5.4.2.11, 5.4.2.12). Catalysed by 2,3-bisphosphoglycerate-dependent phosphoglycerate mutase: Ent638_1246; 2,3-bisphosphoglycerate-independent phosphoglycerate mutase: Ent638_0123; 2,3-bisphosphoglycerate-dependent phosphoglycerate mutase: Ent638_0556.
9) 2-Phospho-D-glycerate <=> Phosphoenolpyruvate. 2-Phospho-D-glycerate <=> Phosphoenolpyruvate + H2O (R00658, EC 4.2.1.11). Catalysed by enolase 1/2/3: Ent638_3233.
10) Phosphoenolpyruvate => Pyruvate. ATP + Pyruvate <=> ADP + Phosphoenolpyruvate (R00200, EC 2.7.1.40). Catalysed by pyruvate kinase: Ent638_1768, Ent638_2423.

[Citrate cycle (TCA cycle, Krebs cycle) (module M00009, complete in this genome)]
1) Acetyl-CoA + Oxaloacetate <=> Citrate. Citrate + CoA <=> Acetyl-CoA + H2O + Oxaloacetate (R00351, EC 2.3.3.1). Catalysed by citrate synthase: Ent638_1221.
2) Citrate => Isocitrate. Citrate <=> cis-Aconitate + H2O (R01325, EC 4.2.1.3). Catalysed by aconitate hydratase: Ent638_2192; aconitate hydratase 2 / 2-methylisocitrate dehydratase: Ent638_0665. Then: Isocitrate <=> cis-Aconitate + H2O (R01900, EC 4.2.1.3). Catalysed by aconitate hydratase: Ent638_2192; aconitate hydratase 2 / 2-methylisocitrate dehydratase: Ent638_0665. Alternatively: Citrate <=> Isocitrate (R01324, EC 4.2.1.3). Catalysed by aconitate hydratase: Ent638_2192; aconitate hydratase 2 / 2-methylisocitrate dehydratase: Ent638_0665.
3) Isocitrate => 2-Oxoglutarate. Isocitrate + NADP+ <=> Oxalosuccinate + NADPH + H+ (R01899, EC 1.1.1.42). Catalysed by isocitrate dehydrogenase: Ent638_1649. Then: Oxalosuccinate <=> 2-Oxoglutarate + CO2 (R00268, EC 1.1.1.42). Catalysed by isocitrate dehydrogenase: Ent638_1649. Alternatively: Isocitrate + NADP+ <=> 2-Oxoglutarate + CO2 + NADPH + H+ (R00267, EC 1.1.1.42). Catalysed by isocitrate dehydrogenase: Ent638_1649.
4) 2-Oxoglutarate + Enzyme N6-(lipoyl)lysine => [Dihydrolipoyllysine-residue succinyltransferase] S-succinyldihydrolipoyllysine. 2-Oxoglutarate + Thiamin diphosphate <=> 3-Carboxy-1-hydroxypropyl-ThPP + CO2 (R00621, EC 1.2.4.2). Catalysed by 2-oxoglutarate dehydrogenase E1 component: Ent638_1226. Then: 3-Carboxy-1-hydroxypropyl-ThPP + Enzyme N6-(lipoyl)lysine <=> [Dihydrolipoyllysine-residue succinyltransferase] S-succinyldihydrolipoyllysine + Thiamin diphosphate (R03316, EC 1.2.4.2). Catalysed by 2-oxoglutarate dehydrogenase E1 component: Ent638_1226. Alternatively: 2-Oxoglutarate + Enzyme N6-(lipoyl)lysine <=> [Dihydrolipoyllysine-residue succinyltransferase] S-succinyldihydrolipoyllysine + CO2 (R01700, EC 1.2.4.2). Catalysed by 2-oxoglutarate dehydrogenase E1 component: Ent638_1226.
5) [Dihydrolipoyllysine-residue succinyltransferase] S-succinyldihydrolipoyllysine => Succinyl-CoA + Enzyme N6-(dihydrolipoyl)lysine. Succinyl-CoA + Enzyme N6-(dihydrolipoyl)lysine <=> CoA + [Dihydrolipoyllysine-residue succinyltransferase] S-succinyldihydrolipoyllysine (R02570, EC 2.3.1.61). Catalysed by 2-oxoglutarate dehydrogenase E2 component (dihydrolipoamide succinyltransferase): Ent638_1227.
6) Enzyme N6-(dihydrolipoyl)lysine => Enzyme N6-(lipoyl)lysine. Enzyme N6-(dihydrolipoyl)lysine + NAD+ <=> Enzyme N6-(lipoyl)lysine + NADH + H+ (R07618, EC 1.8.1.4). Catalysed by dihydrolipoyl dehydrogenase: Ent638_0662.
7) Succinyl-CoA <=> Succinate. ATP + Succinate + CoA <=> ADP + Orthophosphate + Succinyl-CoA (R00405, EC 6.2.1.5). Catalysed by succinyl-CoA synthetase alpha subunit: Ent638_1229; succinyl-CoA synthetase beta subunit: Ent638_1228.
8) Succinate <=> Fumarate. Quinone + Succinate <=> Hydroquinone + Fumarate (R02164, EC 1.3.5.1). Catalysed by succinate dehydrogenase flavoprotein subunit: Ent638_1224; succinate dehydrogenase iron-sulfur subunit: Ent638_1225; succinate dehydrogenase cytochrome b subunit: Ent638_1222; succinate dehydrogenase membrane anchor subunit: Ent638_1223; succinate dehydrogenase flavoprotein subunit: Ent638_0343; succinate dehydrogenase iron-sulfur subunit: Ent638_0342; succinate dehydrogenase subunit C: Ent638_0341; succinate dehydrogenase subunit D: Ent638_0340.
9) Fumarate <=> (S)-Malate. (S)-Malate <=> Fumarate + H2O (R01082, EC 4.2.1.2). Catalysed by fumarate hydratase, class I: Ent638_1831, Ent638_2560; fumarate hydratase, class II: Ent638_1832.
10) (S)-Malate => Oxaloacetate. (S)-Malate + NAD+ <=> Oxaloacetate + NADH + H+ (R00342, EC 1.1.1.37). Catalysed by malate dehydrogenase: Ent638_3671. Alternatively: (S)-Malate + Quinone <=> Oxaloacetate + Hydroquinone (R00361, EC 1.1.5.4). Catalysed by malate dehydrogenase (quinone): Ent638_2788.

[Glyoxylate cycle (module M00012, complete in this genome)]
1) Acetyl-CoA + Oxaloacetate <=> Citrate. Reaction R00351 (Ent638_1221), as in step 1 of module M00009.
2) Citrate => cis-Aconitate. Reaction R01325 (Ent638_2192, Ent638_0665), as in step 2 of module M00009.
3) cis-Aconitate => Isocitrate. Reaction R01900 (Ent638_2192, Ent638_0665), as in step 2 of module M00009.
4) Isocitrate => Glyoxylate. Isocitrate <=> Succinate + Glyoxylate (R00479, EC 4.1.3.1). Catalysed by isocitrate/methylisocitrate lyase: Ent638_0219.
5) Acetyl-CoA + Glyoxylate <=> (S)-Malate. (S)-Malate + CoA <=> Acetyl-CoA + H2O + Glyoxylate (R00472, EC 2.3.3.9). Catalysed by malate synthase: Ent638_0218.
6) (S)-Malate <=> Oxaloacetate. Reaction R00342 (Ent638_3671), as in step 10 of module M00009.

[Entner-Doudoroff pathway, glucose-6P => glyceraldehyde-3P + pyruvate (module M00008, complete in this genome)]
1) beta-D-Glucose 6-phosphate => D-Glucono-1,5-lactone 6-phosphate. Reaction R02736 (Ent638_2421), as in step 1 of module M00004.
2) D-Glucono-1,5-lactone 6-phosphate => 6-Phospho-D-gluconate. Reaction R02035 (Ent638_0432, Ent638_1258), as in step 2 of module M00004.
3) 6-Phospho-D-gluconate => 2-Dehydro-3-deoxy-6-phospho-D-gluconate. 6-Phospho-D-gluconate <=> 2-Dehydro-3-deoxy-6-phospho-D-gluconate + H2O (R02036, EC 4.2.1.12). Catalysed by phosphogluconate dehydratase: Ent638_2420.
4) 2-Dehydro-3-deoxy-6-phospho-D-gluconate <=> D-Glyceraldehyde 3-phosphate + Pyruvate (R05605, EC 4.1.2.14). Catalysed by 2-dehydro-3-deoxyphosphogluconate aldolase / (4S)-4-hydroxy-2-oxoglutarate aldolase: Ent638_2419.

[Glycine cleavage system (module M00621, complete in this genome)]
1) Glycine + Lipoylprotein <=> [Protein]-S8-aminomethyldihydrolipoyllysine + CO2 (R03425, EC 1.4.4.2). Catalysed by glycine cleavage system P protein (glycine dehydrogenase): Ent638_3322.
2) [Protein]-S8-aminomethyldihydrolipoyllysine + Tetrahydrofolate <=> Dihydrolipoylprotein + 5,10-Methylenetetrahydrofolate + Ammonia (R04125, EC 2.1.2.10). Catalysed by glycine cleavage system T protein (aminomethyltransferase): Ent638_3324.
3) Dihydrolipoylprotein => Lipoylprotein. Dihydrolipoylprotein + NAD+ <=> Lipoylprotein + NADH + H+ (R03815, EC 1.8.1.4). Catalysed by dihydrolipoyl dehydrogenase: Ent638_0662.
4) From the substrate of step 2: Glycine + Tetrahydrofolate => Ammonia + 5,10-Methylenetetrahydrofolate. Glycine + Tetrahydrofolate + NAD+ <=> 5,10-Methylenetetrahydrofolate + Ammonia + CO2 + NADH + H+ (R01221, EC 1.4.1.27). Catalysed by glycine cleavage system P protein (glycine dehydrogenase): Ent638_3322; dihydrolipoyl dehydrogenase: Ent638_0662; glycine cleavage system T protein (aminomethyltransferase): Ent638_3324; glycine cleavage system H protein: Ent638_3323.

[Serine biosynthesis, glycerate-3P => serine (module M00020, complete in this genome)]
1) 3-Phospho-D-glycerate => 3-Phosphonooxypyruvate. 3-Phospho-D-glycerate + NAD+ <=> 3-Phosphonooxypyruvate + NADH + H+ (R01513, EC 1.1.1.95). Catalysed by D-3-phosphoglycerate dehydrogenase / 2-oxoglutarate reductase: Ent638_3332.
2) 3-Phosphonooxypyruvate => O-Phospho-L-serine. O-Phospho-L-serine + 2-Oxoglutarate <=> 3-Phosphonooxypyruvate + L-Glutamate (R04173, EC 2.6.1.52). Catalysed by phosphoserine aminotransferase: Ent638_1427.
3) O-Phospho-L-serine => L-Serine. O-Phospho-L-serine + H2O <=> L-Serine + Orthophosphate (R00582, EC 3.1.3.3). Catalysed by phosphoserine phosphatase: Ent638_0547.

[Pyruvate oxidation, pyruvate => acetyl-CoA (module M00307, complete in this genome)]
1) Pyruvate + Thiamin diphosphate => 2-(alpha-Hydroxyethyl)thiamine diphosphate. Pyruvate + Thiamin diphosphate <=> 2-(alpha-Hydroxyethyl)thiamine diphosphate + CO2 (R00014, EC 1.2.4.1). Catalysed by pyruvate dehydrogenase E1 component: Ent638_0660.
2) 2-(alpha-Hydroxyethyl)thiamine diphosphate + Enzyme N6-(lipoyl)lysine <=> [Dihydrolipoyllysine-residue acetyltransferase] S-acetyldihydrolipoyllysine + Thiamin diphosphate (R03270, EC 1.2.4.1). Catalysed by pyruvate dehydrogenase E1 component: Ent638_0660.
3) [Dihydrolipoyllysine-residue acetyltransferase] S-acetyldihydrolipoyllysine => Acetyl-CoA + Enzyme N6-(dihydrolipoyl)lysine. Acetyl-CoA + Enzyme N6-(dihydrolipoyl)lysine <=> CoA + [Dihydrolipoyllysine-residue acetyltransferase] S-acetyldihydrolipoyllysine (R02569, EC 2.3.1.12). Catalysed by pyruvate dehydrogenase E2 component (dihydrolipoyllysine-residue acetyltransferase): Ent638_0661.
Alternative to steps 1-3: Pyruvate => Acetyl-CoA. Pyruvate + CoA + NAD+ <=> Acetyl-CoA + CO2 + NADH + H+ (R00209, EC 1.2.1.104). Catalysed by pyruvate dehydrogenase E1 component: Ent638_0660; dihydrolipoyl dehydrogenase: Ent638_0662; pyruvate dehydrogenase E2 component (dihydrolipoyllysine-residue acetyltransferase): Ent638_0661. Alternatively: 2 Reduced ferredoxin + Acetyl-CoA + CO2 + 2 H+ <=> 2 Oxidized ferredoxin + Pyruvate + CoA (R01196, EC 1.2.7.1). Catalysed by pyruvate-ferredoxin/flavodoxin oxidoreductase: Ent638_2136. Alternatively: Pyruvate + CoA + Oxidized flavodoxin <=> Acetyl-CoA + CO2 + Reduced flavodoxin (R10866, EC 1.2.8.1). Catalysed by pyruvate-ferredoxin/flavodoxin oxidoreductase: Ent638_2136.
4) Enzyme N6-(dihydrolipoyl)lysine => Enzyme N6-(lipoyl)lysine. Reaction R07618 (Ent638_0662), as in step 6 of module M00009.

[Cysteine biosynthesis, serine => cysteine (module M00021, complete in this genome)]
1) L-Serine => O-Acetyl-L-serine. L-Serine + Acetyl-CoA <=> O-Acetyl-L-serine + CoA (R00586, EC 2.3.1.30). Catalysed by serine O-acetyltransferase: Ent638_0128.
2) O-Acetyl-L-serine + Hydrogen sulfide => L-Cysteine. O-Acetyl-L-serine + Hydrogen sulfide <=> L-Cysteine + Acetate (R00897, EC 2.5.1.47). Catalysed by cysteine synthase: Ent638_0914, Ent638_2942.

[Phosphate acetyltransferase-acetate kinase pathway, acetyl-CoA => acetate (module M00579, complete in this genome)]
1) Acetyl-CoA <=> Acetyl phosphate. Acetyl-CoA + Orthophosphate <=> CoA + Acetyl phosphate (R00230, EC 2.3.1.8). Catalysed by phosphate acetyltransferase: Ent638_2841.
2) Acetyl phosphate <=> Acetate. ATP + Acetate <=> ADP + Acetyl phosphate (R00315, EC 2.7.2.1). Catalysed by acetate kinase: Ent638_2840.

[Reductive pentose phosphate cycle (Calvin cycle) (module M00165, partly present)]
1) CO2 + D-Ribulose 1,5-bisphosphate => 3-Phospho-D-glycerate. Reaction R00024. No gene is listed for this step.
2) 3-Phospho-D-glycerate <=> 3-Phospho-D-glyceroyl phosphate. Reaction R01512 (Ent638_3339), as in step 7 of module M00001.
3) 3-Phospho-D-glyceroyl phosphate <=> D-Glyceraldehyde 3-phosphate. Reaction R01061 (Ent638_1675, Ent638_1955), as in step 6 of module M00001.
4) D-Glyceraldehyde 3-phosphate <=> Glycerone phosphate. Reaction R01015 (Ent638_4052), as in step 5 of module M00001.
5) D-Glyceraldehyde 3-phosphate + Glycerone phosphate <=> D-Fructose 1,6-bisphosphate. Reaction R01068 (Ent638_0285, Ent638_3338, Ent638_2708), as in step 4 of module M00001.
6) D-Fructose 1,6-bisphosphate => D-Fructose 6-phosphate. D-Fructose 1,6-bisphosphate + H2O <=> D-Fructose 6-phosphate + Orthophosphate (R00762, EC 3.1.3.11). Catalysed by fructose-1,6-bisphosphatase II: Ent638_4048; fructose-1,6-bisphosphatase I: Ent638_0418.
7) D-Fructose 6-phosphate + D-Glyceraldehyde 3-phosphate <=> D-Erythrose 4-phosphate + D-Xylulose 5-phosphate. Reaction R01067 (Ent638_2513, Ent638_2514, Ent638_2842, Ent638_2843, Ent638_2960, Ent638_3341), as in step 8 of module M00004.
8) D-Erythrose 4-phosphate + Glycerone phosphate => Sedoheptulose 1,7-bisphosphate. Sedoheptulose 1,7-bisphosphate <=> Glycerone phosphate + D-Erythrose 4-phosphate (R01829, EC 4.1.2.13). Catalysed by fructose-bisphosphate aldolase, class II: Ent638_0285, Ent638_3338; fructose-bisphosphate aldolase, class I: Ent638_2708.
9) From the product of step 7: D-Erythrose 4-phosphate + D-Fructose 6-phosphate <=> Sedoheptulose 7-phosphate + D-Glyceraldehyde 3-phosphate. Reaction R08575 (Ent638_0570, Ent638_2959), as in step 7 of module M00004.
10) From the product of step 8: Sedoheptulose 1,7-bisphosphate => Sedoheptulose 7-phosphate. Reaction R01845. No gene is listed for this step.
11) Sedoheptulose 7-phosphate + D-Glyceraldehyde 3-phosphate <=> D-Ribose 5-phosphate + D-Xylulose 5-phosphate. Reaction R01641 (Ent638_2513, Ent638_2514, Ent638_2842, Ent638_2843, Ent638_2960, Ent638_3341), as in step 6 of module M00004.
12) D-Ribose 5-phosphate <=> D-Ribulose 5-phosphate. Reaction R01056 (Ent638_3333), as in step 5 of module M00004.
13) From the product of step 11: D-Xylulose 5-phosphate <=> D-Ribulose 5-phosphate. Reaction R01529 (Ent638_3799), as in step 4 of module M00004.
14) D-Ribulose 5-phosphate => D-Ribulose 1,5-bisphosphate. Reaction R01523. No gene is listed for this step.

[Reductive citrate cycle (Arnon-Buchanan cycle) (module M00173, partly present)]
1) Acetyl-CoA <=> Pyruvate. Reaction R01196 (Ent638_2136), as in the alternative to steps 1-3 of module M00307. Alternatively: Reaction R10866 (Ent638_2136), as in the alternative to steps 1-3 of module M00307.
2) Pyruvate => Phosphoenolpyruvate. ATP + Pyruvate + H2O <=> AMP + Phosphoenolpyruvate + Orthophosphate (R00199, EC 2.7.9.2). Catalysed by pyruvate, water dikinase: Ent638_1745.
3) Phosphoenolpyruvate => Oxaloacetate. Orthophosphate + Oxaloacetate <=> H2O + Phosphoenolpyruvate + CO2 (R00345, EC 4.1.1.31). Catalysed by phosphoenolpyruvate carboxylase: Ent638_4030.
4) Oxaloacetate <=> (S)-Malate. Reaction R00342 (Ent638_3671), as in step 10 of module M00009.
5) (S)-Malate <=> Fumarate. Reaction R01082 (Ent638_1831, Ent638_2560, Ent638_1832), as in step 9 of module M00009.
6) Fumarate <=> Succinate. Reaction R02164 (Ent638_1224, Ent638_1225, Ent638_1222, Ent638_1223, Ent638_0343, Ent638_0342, Ent638_0341, Ent638_0340), as in step 8 of module M00009.
7) Succinate <=> Succinyl-CoA. Reaction R00405 (Ent638_1229, Ent638_1228), as in step 7 of module M00009.
8) Succinyl-CoA <=> 2-Oxoglutarate. Reaction R01197. No gene is listed for this step.
9) 2-Oxoglutarate <=> Isocitrate. Reaction R00267 (Ent638_1649), as in step 3 of module M00009.
10) Isocitrate => cis-Aconitate. Reaction R01900 (Ent638_2192, Ent638_0665), as in step 2 of module M00009.
11) cis-Aconitate => Citrate. Reaction R01325 (Ent638_2192, Ent638_0665), as in step 2 of module M00009.
12) Citrate => (3S)-Citryl-CoA. Reaction R01322. No gene is listed for this step.
13) (3S)-Citryl-CoA => Oxaloacetate + Acetyl-CoA. Reaction R00354. No gene is listed for this step.

[Further reactions]
Acetyl-CoA => Malonyl-CoA. ATP + Acetyl-CoA + HCO3- <=> ADP + Orthophosphate + Malonyl-CoA (R00742, EC 6.4.1.2). Catalysed by acetyl-CoA carboxylase, biotin carboxylase subunit: Ent638_3694; acetyl-CoA carboxylase carboxyl transferase subunit alpha: Ent638_0723; acetyl-CoA carboxylase carboxyl transferase subunit beta: Ent638_2865; acetyl-CoA carboxylase biotin carboxyl carrier protein: Ent638_3693.
3-Hydroxypropionyl-CoA => Propenoyl-CoA. 3-Hydroxypropionyl-CoA <=> Propenoyl-CoA + H2O (R03045, EC 4.2.1.17). Catalysed by 3-hydroxyacyl-CoA dehydrogenase / enoyl-CoA hydratase / 3-hydroxybutyryl-CoA epimerase: Ent638_2881; 3-hydroxyacyl-CoA dehydrogenase / enoyl-CoA hydratase / 3-hydroxybutyryl-CoA epimerase / enoyl-CoA isomerase: Ent638_3949.
Crotonoyl-CoA <=> (S)-3-Hydroxybutanoyl-CoA. (S)-3-Hydroxybutanoyl-CoA <=> Crotonoyl-CoA + H2O (R03026, EC 4.2.1.17). Catalysed by 3-hydroxyacyl-CoA dehydrogenase / enoyl-CoA hydratase / 3-hydroxybutyryl-CoA epimerase: Ent638_2881; 3-hydroxyacyl-CoA dehydrogenase / enoyl-CoA hydratase / 3-hydroxybutyryl-CoA epimerase / enoyl-CoA isomerase: Ent638_3949.
(S)-3-Hydroxybutanoyl-CoA <=> Acetoacetyl-CoA. (S)-3-Hydroxybutanoyl-CoA + NAD+ <=> Acetoacetyl-CoA + NADH + H+ (R01975, EC 1.1.1.35). Catalysed by 3-hydroxyacyl-CoA dehydrogenase / enoyl-CoA hydratase / 3-hydroxybutyryl-CoA epimerase: Ent638_2881; 3-hydroxyacyl-CoA dehydrogenase / enoyl-CoA hydratase / 3-hydroxybutyryl-CoA epimerase / enoyl-CoA isomerase: Ent638_3949.
Acetoacetyl-CoA <=> Acetyl-CoA. 2 Acetyl-CoA <=> CoA + Acetoacetyl-CoA (R00238, EC 2.3.1.9). Catalysed by acetyl-CoA C-acetyltransferase: Ent638_3299.
Hydrogen peroxide => Oxygen. 2 Hydrogen peroxide <=> Oxygen + 2 H2O (R00009, EC 1.11.1.6). Catalysed by catalase: Ent638_1712.
Glycine => L-Serine. 5,10-Methylenetetrahydrofolate + Glycine + H2O <=> Tetrahydrofolate + L-Serine (R00945, EC 2.1.2.1). Catalysed by glycine hydroxymethyltransferase: Ent638_3036.
(S)-Malate <=> Pyruvate. (S)-Malate + NAD+ <=> Pyruvate + CO2 + NADH + H+ (R00214, EC 1.1.1.38). Catalysed by malate dehydrogenase (oxaloacetate-decarboxylating): Ent638_2047.
Acetate => Acetyl-CoA. ATP + Acetate + CoA <=> AMP + Diphosphate + Acetyl-CoA (R00235, EC 6.2.1.1). Catalysed by acetyl-CoA synthetase: Ent638_0276.
CO2 => Formate. CO2 + Hydrogen <=> Formate (R12754, EC 1.17.98.5). Catalysed by formate dehydrogenase (hydrogenase) / hydrogen-dependent carbon dioxide reductase: Ent638_0281, Ent638_0282, Ent638_1753.
10-Formyltetrahydrofolate => 5,10-Methenyltetrahydrofolate. 5,10-Methenyltetrahydrofolate + H2O <=> 10-Formyltetrahydrofolate + H+ (R01655, EC 3.5.4.9). Catalysed by methylenetetrahydrofolate dehydrogenase (NADP+) / methenyltetrahydrofolate cyclohydrolase: Ent638_0986.
5,10-Methenyltetrahydrofolate => 5,10-Methylenetetrahydrofolate. 5,10-Methylenetetrahydrofolate + NADP+ <=> 5,10-Methenyltetrahydrofolate + NADPH (R01220, EC 1.5.1.5). Catalysed by methylenetetrahydrofolate dehydrogenase (NADP+) / methenyltetrahydrofolate cyclohydrolase: Ent638_0986.
5,10-Methylenetetrahydrofolate => 5-Methyltetrahydrofolate. 5-Methyltetrahydrofolate + NAD+ <=> 5,10-Methylenetetrahydrofolate + NADH + H+ (R07168, EC 1.5.1.54). Catalysed by methylenetetrahydrofolate reductase (NADH): Ent638_4033.
2-Dehydro-3-deoxy-D-gluconate => 2-Dehydro-3-deoxy-6-phospho-D-gluconate. ATP + 2-Dehydro-3-deoxy-D-gluconate <=> ADP + 2-Dehydro-3-deoxy-6-phospho-D-gluconate (R01541, EC 2.7.1.45). Catalysed by 2-dehydro-3-deoxygluconokinase: Ent638_0169, Ent638_3923.
Glycerone => Glycerone phosphate. ATP + Glycerone <=> ADP + Glycerone phosphate (R01011, EC 2.7.1.29). Catalysed by triose/dihydroxyacetone kinase / FAD-AMP lyase (cyclizing): Ent638_3653.
Oxaloacetate => Phosphoenolpyruvate. ATP + Oxaloacetate <=> ADP + Phosphoenolpyruvate + CO2 (R00341, EC 4.1.1.49). Catalysed by phosphoenolpyruvate carboxykinase (ATP): Ent638_3816.
(S)-Malate <=> Pyruvate + CO2. (S)-Malate + NADP+ <=> Pyruvate + CO2 + NADPH + H+ (R00216, EC 1.1.1.40). Catalysed by malate dehydrogenase (oxaloacetate-decarboxylating)(NADP+): Ent638_2958.
D-Ribose 5-phosphate <=> 5-Phospho-alpha-D-ribose 1-diphosphate. ATP + D-Ribose 5-phosphate <=> AMP + 5-Phospho-alpha-D-ribose 1-diphosphate (R01049, EC 2.7.6.1). Catalysed by ribose-phosphate pyrophosphokinase: Ent638_2341.
(Z)-But-2-ene-1,2,3-tricarboxylate <=> (2S,3R)-3-Hydroxybutane-1,2,3-tricarboxylate. (2S,3R)-3-Hydroxybutane-1,2,3-tricarboxylate <=> (Z)-But-2-ene-1,2,3-tricarboxylate + H2O (R04425, EC 4.2.1.99). Catalysed by aconitate hydratase 2 / 2-methylisocitrate dehydratase: Ent638_0665; aconitate hydratase A / 2-methylisocitrate dehydratase: Ent638_2192.
2-Oxoglutarate => Succinyl-CoA. 2-Oxoglutarate + CoA + NAD+ <=> Succinyl-CoA + CO2 + NADH + H+ (R08549, EC 1.2.1.105). Catalysed by 2-oxoglutarate dehydrogenase E1 component: Ent638_1226; dihydrolipoyl dehydrogenase: Ent638_0662; 2-oxoglutarate dehydrogenase E2 component (dihydrolipoamide succinyltransferase): Ent638_1227.
alpha-D-Glucose 6-phosphate <=> beta-D-Fructose 6-phosphate (R02740, EC 5.3.1.9). Catalysed by glucose-6-phosphate isomerase: Ent638_0230.
L-Serine => Ammonia + Pyruvate. L-Serine <=> Pyruvate + Ammonia (R00220, EC 4.3.1.17, 4.3.1.19). Catalysed by L-serine dehydratase: Ent638_2383, Ent638_3250; threonine dehydratase: Ent638_3564, Ent638_4011.
Ammonia => Carbamoyl phosphate. ATP + Ammonia + HCO3- <=> ADP + Carbamoyl phosphate + H2O (R00150, EC 2.7.2.2). Catalysed by carbamate kinase: Ent638_0451, Ent638_3141.
Formate => CO2. Formate + NAD+ <=> H+ + CO2 + NADH (R00519, EC 1.17.1.9). Catalysed by formate dehydrogenase major subunit: Ent638_4084, Ent638_4085; formate dehydrogenase iron-sulfur subunit: Ent638_4086; formate dehydrogenase subunit gamma: Ent638_4087.
D-Gluconic acid => 6-Phospho-D-gluconate. ATP + D-Gluconic acid <=> ADP + 6-Phospho-D-gluconate (R01737, EC 2.7.1.12). Catalysed by gluconokinase: Ent638_3845.
Formaldehyde => Formate. S-Formylglutathione + H2O <=> Formate + Glutathione (R00527, EC 3.1.2.12). Catalysed by S-formylglutathione hydrolase: Ent638_2755.
Formaldehyde => Formate. S-(Hydroxymethyl)glutathione + NAD+ <=> S-Formylglutathione + NADH + H+ (R06983, EC 1.1.1.284). Catalysed by S-(hydroxymethyl)glutathione dehydrogenase / alcohol dehydrogenase: Ent638_1960.

[Modules complete in this genome]
Serine biosynthesis, glycerate-3P => serine (M00020)
Cysteine biosynthesis, serine => cysteine (M00021)
Citrate cycle, first carbon oxidation, oxaloacetate => 2-oxoglutarate (M00010)
Citrate cycle, second carbon oxidation, 2-oxoglutarate => oxaloacetate (M00011)
Glyoxylate cycle (M00012)
Glycolysis, core module involving three-carbon compounds (M00002)
Pentose phosphate pathway (Pentose phosphate cycle) (M00004)
PRPP biosynthesis, ribose-5P => PRPP (M00005)
Pentose phosphate pathway, oxidative phase, glucose-6P => ribulose-5P (M00006)
Glycolysis (Embden-Meyerhof pathway), glucose => pyruvate (M00001)
Pentose phosphate pathway, non-oxidative phase, fructose-6P => ribose-5P (M00007)
Entner-Doudoroff pathway, glucose-6P => glyceraldehyde-3P + pyruvate (M00008)
Citrate cycle (TCA cycle, Krebs cycle) (M00009)
Glycine cleavage system (M00621)
Phosphate acetyltransferase-acetate kinase pathway, acetyl-CoA => acetate (M00579)
CAM (Crassulacean acid metabolism), dark (M00168)
Pyruvate oxidation, pyruvate => acetyl-CoA (M00307)
